Fructose and mannose metabolism in Mus musculus
Subsystem of ftINIT_iMiceBrain (BaloniLab/iMiceBrain), a genome-scale metabolic model of Mus musculus. It holds 20 reactions and 30 genes.

1. Fucokinase, EC 2.7.1.52
   ATP + L-Fucose → ADP + H+ + L-Fucose 1-Phosphate  (cytoplasm)
   Genes: Fcsk

2. Fucose-1-phosphate guanylyltransferase, EC 2.7.7.30
   H+ + GTP + L-Fucose 1-Phosphate ⇌ Diphosphate + Guanosine-5'-Diphosphate-L-Fucose  (cytoplasm)
   Genes: Fpgt or Tnni3k

3. Hexokinase (D-mannose:ATP), EC 2.7.1.1, 2.7.1.7
   ATP + D-Mannose → ADP + H+ + D-Mannose 6-Phosphate  (cytoplasm)
   Genes: Hk1 or Gck or Hk2 or Hk3 or Hkdc1

4. Phosphomannomutase, EC 5.4.2.8
   D-Mannose 1-Phosphate ⇌ D-Mannose 6-Phosphate  (cytoplasm)
   Genes: Pmm1 or Pgm2 or Pmm2

5. D sorbitol reductase, EC 1.1.1.19, 1.1.1.2, 1.1.1.21, 1.1.1.72
   H+ + NADPH + D-Glucose → NADP+ + D-Sorbitol  (cytoplasm)
   Genes: Akr7a5 or Akr1a1 or Akr1b1

6. D sorbitol dehydrogenase  D fructose producing, EC 1.1.1.14, 1.1.1.15
   NAD+ + D-Sorbitol → H+ + NADH + D-Fructose  (cytoplasm)
   Genes: Sord

7. Ketohexokinase, EC 2.7.1.3
   ATP + D-Fructose → ADP + H+ + D-Fructose 1-Phosphate  (cytoplasm)
   Genes: Khk

8. D Fructose 1 phosphate D glyceraldehyde 3 phosphate lyase, EC 4.1.2.13
   D-Fructose 1-Phosphate ⇌ Dihydroxyacetone Phosphate + D-Glyceraldehyde  (cytoplasm)
   Genes: Aldoa or Aldob or Aldoc

9. Glycolysis / Glyconeogenesis EC:2.7.1.1
   Iinosine-5'-Triphosphate + D-Fructose → H+ + Inosine-5'-Diphosphate + D-Fructose 6-Phosphate  (cytoplasm)
   Genes: Hk1 or Hk2 or Hk3

10. 6 phosphofructo 2 kinase, EC 2.7.1.105
   ATP + D-Fructose 6-Phosphate → ADP + H+ + Beta-D-Fructofuranose 2,6-Bisphosphate  (cytoplasm)
   Genes: Pfkfb4 or Pfkfb1 or Pfkfb3 or Pfkfb2

11. Fructose 2 6 bisphosphate 2 phosphatase, EC 3.1.3.46
   H2O + Beta-D-Fructofuranose 2,6-Bisphosphate → Orthophosphate + D-Fructose 6-Phosphate  (cytoplasm)
   Genes: Fbp1 or Pfkfb4 or Pfkfb1 or Pfkfb3 or Pfkfb2 or Fbp2

12. UTP:D-fructose-6-phosphate 1-phosphotransferase EC:2.7.1.11
   Uridine-5'-TrIphosphate + D-Fructose 6-Phosphate → H+ + Uridine Diphosphate + D-Fructose 1,6-Bisphosphate  (cytoplasm)
   Genes: Pfkl

13. Glycolysis / Glyconeogenesis EC:2.7.1.1
   Deoxyadenosine Triphosphate + D-Fructose → H+ + Deoxyadenosine Diphosphate + D-Fructose 6-Phosphate  (cytoplasm)
   Genes: Hk1 or Hk2 or Hk3

14. Hexokinase (D-fructose:ATP), EC 2.7.1.1, 2.7.1.4
   ATP + D-Fructose → ADP + H+ + D-Fructose 6-Phosphate  (cytoplasm)
   Genes: Gck or Hk1 or Hk3 or Hk2 or Hkdc1

15. Mannose 1 phosphate guanylyltransferase, EC 2.7.7.13
   H+ + GTP + D-Mannose 1-Phosphate → Diphosphate + Guanosine-Diphosphate-Alpha-D-Mannose  (cytoplasm)
   Genes: Gmppa or Gmppb

16. GDP-D-mannose dehydratase, EC 4.2.1.47
   Guanosine-Diphosphate-Alpha-D-Mannose → H2O + Guanosine-5'-Diphosphate-4-Dehydro-6-Deoxy-Alpha-D-Mannose  (cytoplasm)
   Genes: Gmds

17. GDP-L-fucose synthase, EC 1.1.1.271
   H+ + NADPH + Guanosine-5'-Diphosphate-4-Dehydro-6-Deoxy-Alpha-D-Mannose → NADP+ + Guanosine-5'-Diphosphate-L-Fucose  (cytoplasm)
   Genes: Gfus

18. Glycolysis / Glyconeogenesis EC:2.7.1.1
   Iinosine-5'-Triphosphate + D-Mannose → H+ + Inosine-5'-Diphosphate + D-Mannose 6-Phosphate  (cytoplasm)
   Genes: Hk1 or Hk2 or Hk3

19. Glycolysis / Glyconeogenesis EC:2.7.1.1
   Deoxyadenosine Triphosphate + D-Mannose → H+ + D-Mannose 6-Phosphate + Deoxyadenosine Diphosphate  (cytoplasm)
   Genes: Hk1 or Hk2 or Hk3

20. Mannose-1-phosphate guanylyltransferase (GDP), EC 2.7.7.22
   H+ + GDP + D-Mannose 1-Phosphate → Orthophosphate + Guanosine-Diphosphate-Alpha-D-Mannose  (cytoplasm)
   Genes: Gmppa or Gmppb

Genes: Fpgt, Tnni3k, Fbp1, Pfkfb4, Pfkfb1, Pfkfb3, Pfkfb2, Fbp2, Fcsk, Gfus, Hk1, Gck, Hk2, Hk3, Hkdc1, Khk, Sord, Akr7a5, Akr1a1, Akr1b1, Pfkl, Gmppa, Gmppb, Aldoa, Aldob, Aldoc, Gmds, Pmm1, Pgm2, Pmm2